AGORA2 Enterococcus faecium HF50106, a genome-scale metabolic model of Enterococcus faecium HF50106: subsystems with one or two reactions

1. 4-oxalocrotonate tautomerase, EC 5.3.2.6
   2-Hydroxymuconate <-> 4-Oxalocrotonate  (cytosol)
   Genes: SS1_RS09895
2. 4-carboxymuconolactone decarboxylase, EC 4.1.1.44
   2-Carboxy-2,5-dihydro-5-oxofuran-2-acetate + H+ -> 5-Oxo-4,5-dihydrofuran-2-acetate + CO2  (cytosol)
   Genes: SS1_RS05455
Subsystem: Benzoate degradation

1. acetolactate decarboxylase, EC 4.1.1.5
   (S)-2-Acetolactate + H+ -> (R)-Acetoin + CO2  (cytosol)
   Genes: SS1_RS10210
2. acetoin dehydrogenase complex, EC 2.3.1.190
   (R)-Acetoin + CoA + NAD+ <-> Acetaldehyde + Acetyl-CoA + H+ + NADH  (cytosol)
Subsystem: Butanoate metabolism

1. Acetyl Coenzyme A Acp Transacylase, EC 2.3.1.38
   acyl carrier protein + Acetyl-CoA <-> Acetyl-ACP + CoA  (cytosol)
   Genes: SS1_RS09805 and SS1_RS09785
2. Malonyl Coenzyme A-Acp Transacylase, EC 2.3.1.85
   acyl carrier protein + Malonyl-CoA <-> CoA + Malonyl-[acyl-carrier protein]  (cytosol)
   Genes: SS1_RS09795 or SS1_RS04820
Subsystem: Fatty acid oxidation

1. 2 aminoethylphosphonate pyruvate transaminase, EC 2.6.1.37
   (2-Aminoethyl)phosphonate + Pyruvate -> L-alanine + Phosphonoacetaldehyde  (cytosol)
   Genes: SS1_RS05630
Subsystem: Phosphonate and phosphinate metabolism

1. biotin-carboxyl-carrier-protein:carbon-dioxide ligase (ADP-forming)
   Holocarboxylase (biotin covalent bound to Lys residue of apoC) + ATP + Bicarbonate -> ADP + Carboxybiotin-carboxyl-carrier protein + H+ + phosphate  (cytosol)
   Genes: SS1_RS09810 and unknown gene and SS1_RS13935 and SS1_RS09820
Subsystem: Biotin metabolism

1. Coproporphyrinogen Oxidase (O2 Required), EC 1.3.3.3
   Coproporphyrinogen III + 2 H+ + O2 -> 2 CO2 + 2 H2O + Protoporphyrinogen IX  (cytosol)
   Genes: SS1_RS05800
Subsystem: Heme synthesis

1. Glucose-1-Phosphate Thymidylyltransferase, EC 2.7.7.24
   dTTP + D-Glucose 1-phosphate + H+ -> dTDP-glucose(2-) + Diphosphate  (cytosol)
   Genes: SS1_RS09500
2. DTDPglucose 4, 6-Dehydratase, EC 4.2.1.46
   dTDP-glucose(2-) -> dTDP-4-dehydro-6-deoxy-alpha-D-glucose(2-) + H2O  (cytosol)
   Genes: SS1_RS09570 or SS1_RS09510
Subsystem: Nucleotide sugar metabolism

1. L-Glutamate 5-Semialdehyde Dehydratase (Spontaneous)
   L-Glutamate 5-semialdehyde -> 1-Pyrroline-5-carboxylate + H2O + H+  (cytosol)
2. ornithine carbamoyltransferase, EC 2.1.3.3
   Carbamoyl phosphate + Ornithine <-> L-citrulline + H+ + phosphate  (cytosol)
   Genes: 1157482.3.1173_21.peg
Subsystem: Urea cycle

1. B-galactosidase (Lactulose)
   H2O + Lactulose -> D-Fructose + D-Galactose  (cytosol)
   Genes: 1157482.3.1265_13.peg or 1157482.3.1266_14.peg
Subsystem: Heparan sulfate degradation

1. Glutamyl-tRNA synthetase, EC 6.1.1.17
   ATP + L-glutamate + tRNA (Glu) -> AMP + L-Glutamyl-tRNA(Glu) + Diphosphate  (cytosol)
   Genes: SS1_RS14240
Subsystem: tRNA Charging

1. Carboxylic Acid Dissociation, EC 4.2.1.1
   CO2 + H2O <-> H+ + Bicarbonate  (cytosol)
Subsystem: Miscellaneous

1. Cystathionine Gamma-Lyase, EC 4.4.1.1
   H2O + selenomethionine <-> 2-Oxobutanoate + Methaneselenol + Ammonium  (cytosol)
   Genes: 1157482.3.2568.peg
Subsystem: Selenoamino acid metabolism

1. isochorismatase, EC 3.3.2.1
   H2O + Isochorismate -> 2,3-Dihydro-2,3-dihydroxybenzoate + Pyruvate  (cytosol)
   Genes: SS1_RS12115 or SS1_RS06485
Subsystem: Biosynthesis of siderophore group nonribosomal peptides

1. Malonate decarboxylase, EC 4.1.1.89
   Malonate + H+ -> Acetate + CO2  (cytosol)
   Genes: unknown gene and SS1_RS04840 and SS1_RS04830 and SS1_RS04825 and SS1_RS04835 and unknown genes
2. Peptide-methionine thioredoxin-disulfide S-oxidoreductase
   H2O + Peptide-L-methionine + Oxidized thioredoxin <-> Peptide-L-methionine (R)-S-oxide + Reduced thioredoxin  (cytosol)
   Genes: SS1_RS04010
Subsystem: Others

1. phosphonoacetaldehyde hydrolase, EC 3.11.1.1
   H2O + Phosphonoacetaldehyde -> Acetaldehyde + phosphate  (cytosol)
   Genes: SS1_RS05625
Subsystem: Aminophosphonate metabolism

1. Inorganic Diphosphatase, EC 3.6.1.1
   H2O + Diphosphate -> H+ + 2 phosphate  (cytosol)
   Genes: SS1_RS08155
Subsystem: Oxidative phosphorylation

1. RE1944, EC 2.3.1.65
   ATP + Lipoate <-> lipoyl-AMP(1-) + Diphosphate  (cytosol)
   Genes: SS1_RS09145
Subsystem: Lipoate metabolism

1. Superoxide Dismutase, EC 1.15.1.1
   2 H+ + 2 superoxide -> Hydrogen peroxide + O2  (cytosol)
   Genes: SS1_RS09665
2. hydrogen peroxide reductase (thioredoxin), EC 1.11.1.7
   Hydrogen peroxide + Reduced thioredoxin -> 2 H2O + Oxidized thioredoxin  (cytosol)
   Genes: SS1_RS11130
Subsystem: ROS detoxification

1. dTDP-4-dehydrorhamnose reductase, reversible, EC 1.1.1.133
   dTDP-4-dehydro-6-deoxy-L-mannose(2-) + H+ + NADPH <-> dTDP-L-rhamnose + NADP+  (cytosol)
   Genes: SS1_RS09515
Subsystem: Lipopolysaccharide biosynthesis

1. Thioredoxin reductase (EC 1.8.1.9)
   H+ + NADPH + Oxidized thioredoxin <-> NADP+ + Reduced thioredoxin  (cytosol)
   Genes: SS1_RS13765 or SS1_RS10595
Subsystem: Sulfur metabolism

1. tartronate semialdehyde reductase irreversible
   2-Hydroxy-3-oxopropanoate + H+ + NADH -> D-glycerate + NAD+  (cytosol)
   Genes: SS1_RS09765
2. tartronate semialdehyde reductase, NADP, EC 1.1.1.60
   2-Hydroxy-3-oxopropanoate + H+ + NADPH <-> D-glycerate + NADP+  (cytosol)
   Genes: SS1_RS09765
Subsystem: Glyoxylate and dicarboxylate metabolism

1. ATP:(R)-Glycerate 3-Phosphotransferase Ec:2.7.1.31
   ATP + D-glycerate -> 3-Phospho-D-glycerate + ADP + H+  (cytosol)
   Genes: SS1_RS11535 or SS1_RS14010 or SS1_RS06135
Subsystem: Unassigned